One subsystem of filtered-Reactions.tbl (DriesClose/Validation-PaRMMoSaHN), a genome-scale metabolic model of an organism or community that the file does not name: 6 reactions and 6 genes.

1. ATP:L-aspartate 4-phosphotransferase, EC 2.7.2.4
   ATP + L-Aspartate <=> ADP + 4-Phospho-L-aspartate  (cytosol)
   Genes: BPNJPA_10380
   KEGG R00480; MetaNetX MNXR96085

2. L-Aspartate-4-semialdehyde:NADP+ oxidoreductase (phosphorylating), EC 1.2.1.11
   Phosphate + NADP + L-Aspartate4-semialdehyde <=> H+ + NADPH + 4-Phospho-L-aspartate  (cytosol)
   Genes: BPNJPA_05035
   KEGG R02291; MetaNetX MNXR96039

3. O-phospho-L-homoserine phosphate-lyase (adding water;L-threonine-forming), EC 4.2.3.1
   H2O + O-Phospho-L-homoserine <=> Phosphate + L-Threonine  (cytosol)
   Genes: BPNJPA_05045 or BPNJPA_05055
   KEGG R01466; MetaNetX MNXR104846

4. L-Homoserine:NAD+ oxidoreductase, EC 1.1.1.3
   H+ + NADH + L-Aspartate4-semialdehyde => NAD + L-Homoserine  (cytosol)
   Genes: BPNJPA_04725 or BPNJPA_10390
   KEGG R01773; MetaNetX MNXR100735

5. L-Homoserine:NADP+ oxidoreductase, EC 1.1.1.3
   H+ + NADPH + L-Aspartate4-semialdehyde => NADP + L-Homoserine  (cytosol)
   Genes: BPNJPA_04725 or BPNJPA_10390
   KEGG R01775; MetaNetX MNXR100734

6. O-Phospho-4-hydroxy-L-threonine phospho-lyase (adding water), EC 4.2.3.1
   H2O + 4-(Phosphonooxy)-threonine <=> Phosphate + 4-Hydroxy-L-threonine  (cytosol)
   Genes: BPNJPA_05045 or BPNJPA_05055
   KEGG R05086; MetaNetX MNXR95024

Subsystem: THRBIOSYN-GS